Pentose phosphate pathway in an organism or community that the file does not name
Subsystem of aferrooxidans (SophiaSantos/DesignOptimizationMicrobialCommunities), a genome-scale metabolic model of an organism or community that the file does not name. It holds 10 reactions.
The model file names no subsystems; reactions are grouped by the subsystem or pathway that their identifiers have in BiGG, VMH, KEGG or MetaCyc, so a group may be only a fragment of its pathway.

reaction | equation | compartment | EC | gene rule | PMID
Sedoheptulose 7-phosphate + D-Glyceraldehyde 3-phosphate <=> D-Ribose 5-phosphate + D-Xylulose 5-phosphate | D-Glyceraldehyde 3-phosphate + Sedoheptulose 7-phosphate <=> D-Ribose 5-phosphate + D-Xylulose 5-phosphate | cytoplasmic | - | - | -
D-Ribose 5-phosphate <=> D-Ribulose 5-phosphate | D-Ribose 5-phosphate <=> D-Ribulose 5-phosphate | cytoplasmic | - | - | -
D-Xylulose 5-phosphate <=> D-Ribulose 5-phosphate | D-Xylulose 5-phosphate <=> D-Ribulose 5-phosphate | cytoplasmic | - | - | -
ATP + D-Ribose 5-phosphate <=> AMP + 5-Phospho-alpha-D-ribose 1-diphosphate | D-Ribose 5-phosphate + ATP <=> AMP + 5-Phospho-alpha-D-ribose 1-diphosphate | cytoplasmic | - | - | -
beta-D-Fructose 6-phosphate + D-Glyceraldehyde 3-phosphate <=> D-Erythrose 4-phosphate + D-Xylulose 5-phosphate | D-Glyceraldehyde 3-phosphate + beta-D-Fructose 6-phosphate <=> D-Erythrose 4-phosphate + D-Xylulose 5-phosphate | cytoplasmic | - | - | -
Sedoheptulose 7-phosphate + D-Glyceraldehyde 3-phosphate <=> D-Erythrose 4-phosphate + beta-D-Fructose 6-phosphate | D-Glyceraldehyde 3-phosphate + Sedoheptulose 7-phosphate <=> D-Erythrose 4-phosphate + beta-D-Fructose 6-phosphate | cytoplasmic | - | - | -
Sedoheptulose 7-phosphate + D-Glyceraldehyde 3-phosphate <=> D-Erythrose 4-phosphate + D-Fructose 6-phosphate | D-Glyceraldehyde 3-phosphate + Sedoheptulose 7-phosphate <=> D-Erythrose 4-phosphate + D-Fructose 6-phosphate | cytoplasmic | - | - | -
beta-D-Glucose 6-phosphate + NADP+ => D-Glucono-1,5-lactone 6-phosphate + NADPH + H+ | NADP+ + beta-D-Glucose 6-phosphate => D-Glucono-1,5-lactone 6-phosphate + NADPH + H+ | cytoplasmic | - | - | -
D-Glucono-1,5-lactone 6-phosphate + H2O => 6-Phospho-D-gluconate | D-Glucono-1,5-lactone 6-phosphate + H2O => 6-Phospho-D-gluconate | cytoplasmic | - | - | -
6-Phospho-D-gluconate + NADP+ => D-Ribulose 5-phosphate + CO2 + NADPH + H+ | NADP+ + 6-Phospho-D-gluconate => D-Ribulose 5-phosphate + NADPH + CO2 + H+ | cytoplasmic | - | - | -